A KEGG organism pathway
Organism: Paenarthrobacter sp. NyZ202 (Prokaryotes > Bacteria > Actinomycetota > Paenarthrobacter)
Genes are placed on KEGG's reference pathway by orthology. The organism may not use every step.
Only part of this genome's gene assignments is listed here.

Interactions and regulation (reference wiring, genes placed by orthology)
- Orthophosphate is linked to the complex of pstA + pstC + pstS (relation type not given).
- Orthophosphoric monoester is linked to phnE (relation type not given).
- Lipopolysaccharide is linked to ACPFL9_13665 [wzm] (relation type not given).
- Alkanesulfonate is linked to ACPFL9_15695 [ssuA] (relation type not given).
- Molybdate is linked to modA (relation type not given).
- Maltose/Maltodextrin is linked to ACPFL9_04565 [msmX] (relation type not given).
- Galactose oligosaccharide/Cyclomaltodextrin/Maltodextrin is linked to ACPFL9_04565 [msmX] (relation type not given).
- L-Valine/L-Leucine/L-Isoleucine is linked to ACPFL9_06375 [livK] (relation type not given).
- Melibiose/Raffinose/Isomaltotriose is linked to the complex of ACPFL9_04565 [msmX] + ACPFL9_04290 [msmG] + ACPFL9_02900 [msmF] (relation type not given).
- Mannitol/D-Sorbitol is linked to ACPFL9_04565 [msmX] (relation type not given).
- Sucrose/Maltose/alpha,alpha-Trehalose is linked to ACPFL9_04565 [msmX] (relation type not given).
- Oligopeptide is linked to ACPFL9_14290 [oppF] (relation type not given).
- alpha,alpha-Trehalose/Maltose is linked to ACPFL9_17500 [thuF] (relation type not given).
- N-Acetyl-D-glucosamine is linked to ngcE (relation type not given).
- Glutathione is linked to ACPFL9_19565 [gsiA] (relation type not given).
- Cellobiose is linked to ACPFL9_04565 [msmX] (relation type not given).
- alpha-1,5-L-Arabinobiose/alpha-1,5-L-Arabinotriose/alpha-1,5-L-Arabinotetraose is linked to ACPFL9_04565 [msmX] (relation type not given).
- Chitobiose is linked to ACPFL9_04565 [msmX] (relation type not given).
- Coelichelin/Fe-enterobactin is linked to ACPFL9_18900 [fepC] (relation type not given).
- D-Glucose/D-Mannose is linked to ACPFL9_04565 [msmX] (relation type not given).
- D-Fructose is linked to ACPFL9_17975 [frcC] (relation type not given).
- myo-Inositol is linked to ACPFL9_01200 [inositol transport system substrate-binding protein] (relation type not given).

Genes
- ACPFL9_06375: ABC transporter substrate-binding protein [K01999]
- modA (ACPFL9_17680): molybdate transport system substrate-binding protein [K02020]
- pstC (ACPFL9_01285): phosphate transport system permease protein [K02037]
- pstA (ACPFL9_01290): phosphate transport system permease protein [K02038]
- pstS (ACPFL9_01280): phosphate transport system substrate-binding protein [K02040]
- phnE (ACPFL9_06045): phosphonate transport system permease protein [K02042]
- ACPFL9_13665: ABC transporter permease [K09690]
- ftsX (ACPFL9_13570): cell division transport system permease protein [K09811]
- ftsE (ACPFL9_13575): cell division transport system ATP-binding protein [K09812]
- ACPFL9_04565: ABC transporter ATP-binding protein [K10112; EC 7.5.2.-]
- ACPFL9_02900: carbohydrate ABC transporter permease [K10118]
- ACPFL9_04290: carbohydrate ABC transporter permease [K10119]
- ngcE (ACPFL9_03210): N-acetylglucosamine transport system substrate-binding protein [K10200]
- ACPFL9_17500: carbohydrate ABC transporter permease [K10237]
- mmsB (ACPFL9_06115): putative multiple sugar transport system permease protein [K10547]
- mmsA (ACPFL9_06120): putative multiple sugar transport system ATP-binding protein [K10548; EC 7.5.2.-]
- ACPFL9_17975: ABC transporter permease [K10553]
- ACPFL9_14290: dipeptide ABC transporter ATP-binding protein [K10823]
- ACPFL9_19565: dipeptide ABC transporter ATP-binding protein [K13892]
- ACPFL9_15695: aliphatic sulfonate ABC transporter substrate-binding protein [K15553]
- cydC (ACPFL9_08710): ATP-binding cassette, subfamily C, bacterial CydC [K16012]
- cydD (ACPFL9_08705): ATP-binding cassette, subfamily C, bacterial CydCD [K16014]
- ACPFL9_01200: sugar ABC transporter substrate-binding protein [K17213]
- ACPFL9_05410: ABC transporter ATP-binding protein [K18888]
- ACPFL9_17230: ABC transporter ATP-binding protein [K18888]
- ACPFL9_18900: ABC transporter ATP-binding protein [K23188; EC 7.2.2.17, 7.2.2.-]

Name of this pathway: ABC transporters - Paenarthrobacter sp. NyZ202
KEGG pathway pany02010
Class: Environmental Information Processing > Membrane transport

The ATP-binding cassette (ABC) transporters form one of the largest known protein families, and are widespread in bacteria, archaea, and eukaryotes. They couple ATP hydrolysis to active transport of a wide variety of substrates such as ions, sugars, lipids, sterols, peptides, proteins, and drugs. The structure of a prokaryotic ABC transporter usually consists of three components; typically two integral membrane proteins each having six transmembrane segments, two peripheral proteins that bind and hydrolyze ATP, and a periplasmic (or lipoprotein) substrate-binding protein. Many of the genes for the three components form operons as in fact observed in many bacterial and archaeal genomes. On the other hand, in a typical eukaryotic ABC transporter, the membrane spanning protein and the ATP-binding protein are fused, forming a multi-domain protein with the membrane-spanning domain (MSD) and the nucleotide-binding domain (NBD).
